P. pastoris model iMT1026 v3 (ymorningrock/ferulic-acid-tolerance): Transport, Mitochondrial
Organism: Komagataella phaffii GS115
153 reactions and 27 genes.

1. Average fatty acyl-CoA transport into mitochondria
   Average acyl-CoA [cytosol] <-> Average acyl-CoA [mitochondria]

2. Average fatty acid transport into mitochondria
   Average fatty acid [cytosol] <-> Average fatty acid [mitochondria]

3. Cardiolipin transport to cytosol for phospholipid composition
   Cardiolipin, yeast-specific [mitochondria] <-> Cardiolipin, yeast-specific [cytosol]

4. 3-Carboxy-4-methyl-2-oxopentanoate transport, diffusion, mitochondrial
   3-Carboxy-4-methyl-2-oxopentanoate [cytosol] <-> 3-Carboxy-4-methyl-2-oxopentanoate [mitochondria]

5. 4-aminobutanal mitochondrial transport via diffusion
   4-Aminobutanal [cytosol] <-> 4-Aminobutanal [mitochondria]

6. 4-aminobutanoate mitochondrial transport via diffusion
   4-Aminobutanoate [cytosol] <-> 4-Aminobutanoate [mitochondria]

7. 4-hydroxy-2-oxoglutarate mitochondrial transport via diffusion
   4-Hydroxy-2-oxoglutarate [cytosol] <-> 4-Hydroxy-2-oxoglutarate [mitochondria]

8. trans-4-hydroxy-L-proline mitochondrial transport via diffusion
   trans-4-Hydroxy-L-proline [cytosol] <-> trans-4-Hydroxy-L-proline [mitochondria]

9. adenine reversible transport, mitochondria
   Adenine [cytosol] <-> Adenine [mitochondria]

10. arginine mitochondrial transport via proton symport
   H+ [cytosol] + L-Arginine [cytosol] -> H+ [mitochondria] + L-Arginine [mitochondria]

11. asparagine mitochondrial transport via proton transport
   H+ [cytosol] + L-Asparagine [cytosol] -> H+ [mitochondria] + L-Asparagine [mitochondria]

12. L-asparagine transport, mitochondrial
   L-Asparagine [cytosol] <-> L-Asparagine [mitochondria]
   Genes: PAS_chr3_0434

13. L-erythro-4-hydroxyglutamate mitochondrial transport via diffusion
   L-erythro-4-Hydroxyglutamate [cytosol] <-> L-erythro-4-Hydroxyglutamate [mitochondria]

14. D-erythrose 4-phosphate mtiochondrial transport via diffusion
   D-Erythrose 4-phosphate [cytosol] <-> D-Erythrose 4-phosphate [mitochondria]

15. Formate transport, nuclear
   Formate [mitochondria] -> Formate [cytosol]

16. guanosine facilated transport in mitochondria
   H+ [cytosol] + Guanosine [cytosol] -> H+ [mitochondria] + Guanosine [mitochondria]

17. guanine mitochondrial transport via diffusion
   Guanine [cytosol] <-> Guanine [mitochondria]

18. indole-3-acetate mitochondrial transport via diffusion
   Indole-3-acetate [cytosol] <-> Indole-3-acetate [mitochondria]

19. L-lactate transport, mitochondrial
   H+ [cytosol] + L-Lactate [cytosol] -> H+ [mitochondria] + L-Lactate [mitochondria]

20. Lysine mitochondrial transport via proton symport
   H+ [cytosol] + L-Lysine [cytosol] -> H+ [mitochondria] + L-Lysine [mitochondria]

21. histidine mitochondrial transport via proton symport
   H+ [cytosol] + L-Histidine [cytosol] -> H+ [mitochondria] + L-Histidine [mitochondria]

22. NMN mitochondrial transport via proton symport
   H+ [cytosol] + Nicotinamide D-ribonucleotide [cytosol] -> H+ [mitochondria] + Nicotinamide D-ribonucleotide [mitochondria]

23. panthetheine 4'-phosphate reversible mitochondrial transport
   Pantetheine 4'-phosphate [cytosol] <-> Pantetheine 4'-phosphate [mitochondria]

24. Adenosine 3',5'-bisphosphate mitochondrial transport
   Adenosine 3',5'-bisphosphate [cytosol] <-> Adenosine 3',5'-bisphosphate [mitochondria]

25. Phenylalanine mitochondrial transport via proton symport
   H+ [cytosol] + L-Phenylalanine [cytosol] -> H+ [mitochondria] + L-Phenylalanine [mitochondria]

26. PRPP reversible transport, mitochondrial
   5-Phospho-alpha-D-ribose 1-diphosphate [cytosol] <-> 5-Phospho-alpha-D-ribose 1-diphosphate [mitochondria]

27. Quinolinate reversible mitochondrial transport
   Quinolinate [cytosol] <-> Quinolinate [mitochondria]

28. Riboflavin reversible mitochondrial transport
   Riboflavin [cytosol] -> Riboflavin [mitochondria]

29. tryptophan mitochondrial transport via proton symport
   H+ [cytosol] + L-Tryptophan [cytosol] -> H+ [mitochondria] + L-Tryptophan [mitochondria]

30. Farnesyl diphosphate transport into mitochondria
   Farnesyl diphosphate [cytosol] <-> Farnesyl diphosphate [mitochondria]

31. 2-Dehydro-3-deoxy-D-arabino-heptonate7-phohsphate mitochondrial transport via diffusion
   2-Dehydro-3-deoxy-D-arabino-heptonate 7-phosphate [cytosol] <-> 2-Dehydro-3-deoxy-D-arabino-heptonate 7-phosphate [mitochondria]

32. 2-oxoadipate transport out of mitochondria via diffusion
   2-Oxoadipate [mitochondria] -> 2-Oxoadipate [cytosol]

33. 2-oxoadipate shuttle (cytosol/mitochondria)
   2-Oxoglutarate [cytosol] + 2-Oxoadipate [mitochondria] <-> 2-Oxoglutarate [mitochondria] + 2-Oxoadipate [cytosol]
   Genes: PAS_chr3_0040

34. 2-oxodicarboylate transporter, mitochondrial
   2-Oxoglutarate [mitochondria] + Oxaloglutarate [cytosol] <-> 2-Oxoglutarate [cytosol] + Oxaloglutarate [mitochondria]
   Genes: PAS_chr3_0040

35. alpha-ketoglutarate/malate transporter
   L-Malate [cytosol] + 2-Oxoglutarate [mitochondria] -> 2-Oxoglutarate [cytosol] + L-Malate [mitochondria]
   Genes: PAS_chr3_0040

36. malate/succinate mitochondrial shuttle
   L-Malate [cytosol] + Succinate [mitochondria] <-> L-Malate [mitochondria] + Succinate [cytosol]
   Genes: PAS_chr1-1_0401 or PAS_chr4_0877

37. citrate transport, mitochondrial
   L-Malate [mitochondria] + Citrate [cytosol] <-> L-Malate [cytosol] + Citrate [mitochondria]
   Genes: PAS_chr3_0177 or PAS_chr1-4_0420 or PAS_chr3_0769

38. citrate transport, mitochondrial
   Citrate [cytosol] + Phosphoenolpyruvate [mitochondria] <-> Phosphoenolpyruvate [cytosol] + Citrate [mitochondria]
   Genes: PAS_chr3_0177

39. citrate transport, mitochondrial
   Isocitrate [mitochondria] + Citrate [cytosol] <-> Isocitrate [cytosol] + Citrate [mitochondria]
   Genes: PAS_chr3_0177 or PAS_chr3_0769

40. malate transport, mitochondrial
   Phosphate [mitochondria] + L-Malate [cytosol] -> Phosphate [cytosol] + L-Malate [mitochondria]
   Genes: PAS_chr1-1_0402 or PAS_chr4_0877

41. succinate transport, mitochondrial
   Phosphate [mitochondria] + Succinate [cytosol] -> Phosphate [cytosol] + Succinate [mitochondria]
   Genes: PAS_chr4_0877

42. succinate-fumarate transport, mitochondrial
   Fumarate [mitochondria] + Succinate [cytosol] -> Succinate [mitochondria] + Fumarate [cytosol]
   Genes: PAS_chr4_0877 or PAS_chr4_0688 or PAS_chr2-1_0166

43. fumarate reductase, cytosolic/mitochondrial, EC 1.3.99.1
   FADH2 [mitochondria] + Fumarate [cytosol] -> FAD [mitochondria] + Succinate [cytosol]
   Genes: PAS_chr3_0225

44. 3-(4-hydroxyphenyl)pyruvate mitochondrial transport via proton symport
   H+ [cytosol] + 3-(4-Hydroxyphenyl)pyruvate [cytosol] -> H+ [mitochondria] + 3-(4-Hydroxyphenyl)pyruvate [mitochondria]

45. 3-Octaprenyl-4-hydroxybenzoate mitochondrial transport
   3-Hexaprenyl-4-hydroxybenzoate [cytosol] <-> 3-Hexaprenyl-4-hydroxybenzoate [mitochondria]

46. 4-Aminobenzoate mitochondrial transport via diffusion
   4-Aminobenzoate [cytosol] <-> 4-Aminobenzoate [mitochondria]

47. O-acetylcarnintine transport into mitochondria via diffusion
   O-Acetylcarnitine [cytosol] -> O-Acetylcarnitine [mitochondria]

48. ADP/ATP transporter, mitochondrial
   ADP [cytosol] + ATP [mitochondria] -> ATP [cytosol] + ADP [mitochondria]
   Genes: PAS_chr4_0210

49. L-carnitine transport out of mitochondria via diffusion
   Carnitine [mitochondria] -> Carnitine [cytosol]

50. dhnpt mitochondrial transport, EC 5.1.99.
   Dihydroneopterin [cytosol] <-> Dihydroneopterin [mitochondria]

51. Dihydropteroate mitochondrial transport via diffusion
   Dihydropteroate [cytosol] <-> Dihydropteroate [mitochondria]

52. D-lactate transport, mitochondrial
   H+ [cytosol] + D-Lactate [cytosol] -> H+ [mitochondria] + D-Lactate [mitochondria]

53. D-lactate/pyruvate antiport, mitochondrial
   Pyruvate [mitochondria] + D-Lactate [cytosol] <-> Pyruvate [cytosol] + D-Lactate [mitochondria]

54. pyruvate mitochondrial transport via proton symport
   H+ [cytosol] + Pyruvate [cytosol] -> H+ [mitochondria] + Pyruvate [mitochondria]

55. glycoaldehyde mitochondrial transport
   Glycolaldehyde [cytosol] <-> Glycolaldehyde [mitochondria]

56. indole-3-acetaldehyde mitochondrial transport via diffusion
   Indole-3-acetaldehyde [cytosol] <-> Indole-3-acetaldehyde [mitochondria]

57. pantothenate mitochondrial transport
   (R)-Pantoate [cytosol] <-> (R)-Pantoate [mitochondria]

58. phosphatidate reversible transport, mitochondrial, yeast-specific
   Phosphatidate, yeast-specific [cytosol] <-> Phosphatidate, yeast-specific [mitochondria]

59. phosphate transporter, mitochondrial
   H+ [cytosol] + Phosphate [cytosol] <-> H+ [mitochondria] + Phosphate [mitochondria]
   Genes: PAS_chr1-4_0615

60. 2-Methylbutanal transport (mitochondrial)
   2-Methylbutanal [cytosol] <-> 2-Methylbutanal [mitochondria]

61. 2-methyl-1-butanol transport (mitochondrial)
   2-methyl-1-butanol [cytosol] <-> 2-methyl-1-butanol [mitochondria]

62. 2-methylpropanal transport (mitochondrial)
   2-methylpropanal [cytosol] <-> 2-methylpropanal [mitochondria]

63. 3-Hexaprenyl-4,5-dihydroxybenzoate transport, mitochondrial
   3-Hexaprenyl-4,5-dihydroxybenzoate [cytosol] <-> 3-Hexaprenyl-4,5-dihydroxybenzoate [mitochondria]

64. 3-methylbutanal transport (mitochondrial)
   3-Methylbutanal [cytosol] <-> 3-Methylbutanal [mitochondria]

65. CTP/CMP antiport
   2 H+ [cytosol] + CTP [cytosol] + CMP [mitochondria] -> 2 H+ [mitochondria] + CMP [cytosol] + CTP [mitochondria]
   Genes: PAS_chr1-4_0423

66. isoamyl alcohol transport (mitochondrial)
   Isoamyl alcohol [cytosol] <-> Isoamyl alcohol [mitochondria]

67. isobutyl alcohol transport (mitochondrial)
   Isobutyl alcohol [cytosol] <-> Isobutyl alcohol [mitochondria]

68. Tryptophol transport (mitochondrial)
   Indole-3-ethanol [cytosol] <-> Indole-3-ethanol [mitochondria]

69. Isopentenyl diphosphate transport, mitochondrial
   Isopentenyl diphosphate [cytosol] <-> Isopentenyl diphosphate [mitochondria]

70. Phenylacetaldehyde transport (mitochondrial)
   Phenylacetaldehyde [cytosol] <-> Phenylacetaldehyde [mitochondria]

71. all-trans-Pentaprenyl diphosphate transport, mitochondrial
   All trans Pentaprenyl diphosphate [cytosol] <-> All trans Pentaprenyl diphosphate [mitochondria]

72. Glutamate transport (uniporter), mitochondrial
   L-Glutamate [cytosol] -> L-Glutamate [mitochondria]
   Genes: PAS_chr3_0434

73. Thiamine diphosphate transport, mitochondria
   Thiamine diphosphate [cytosol] -> Thiamine diphosphate [mitochondria]
   Genes: PAS_chr3_0756

74. 10-Formyltetrahydrofolate mitochondrial transport via diffusion
   10-Formyltetrahydrofolate [cytosol] <-> 10-Formyltetrahydrofolate [mitochondria]

75. 5-Methyltetrahydrofolate mitochondrial transport via diffusion
   5-Methyltetrahydrofolate [cytosol] <-> 5-Methyltetrahydrofolate [mitochondria]

76. L-glutamine transport via electroneutral transporter
   L-Glutamine [cytosol] <-> L-Glutamine [mitochondria]
   Genes: PAS_chr3_0434

77. glycine passive transport to mitochondria
   Glycine [cytosol] <-> Glycine [mitochondria]
   Genes: PAS_chr3_0434

78. Propionate transport, diffusion
   Propionate [cytosol] <-> Propionate [mitochondria]

79. 5,6,7,8-Tetrahydrofolate transport, diffusion, mitochondrial
   Tetrahydrofolate [cytosol] <-> Tetrahydrofolate [mitochondria]

80. Valine reversible mitochondrial transport
   L-Valine [cytosol] -> L-Valine [mitochondria]
   Genes: PAS_chr3_0434

81. Glutathione disulfide Mitochondrial permease
   Oxidized glutathione [cytosol] <-> Oxidized glutathione [mitochondria]

82. h2s transport (diffusion)
   Hydrogen sulfide [mitochondria] <-> Hydrogen sulfide [cytosol]
   Genes: PAS_chr1-1_0081

83. Nicotinamine Mitochondrial permease
   Nicotinamide [cytosol] <-> Nicotinamide [mitochondria]

84. O-acetyl-L-homoserine mitochondrial permease
   O-Acetyl-L-homoserine [cytosol] <-> O-Acetyl-L-homoserine [mitochondria]

85. L-homoserine mitochondrial permease
   L-Homoserine [mitochondria] <-> L-Homoserine [cytosol]

86. orotate mitochondrial permease
   Orotate [cytosol] <-> Orotate [mitochondria]

87. L-methionine mitochondrial permease
   L-Methionine [mitochondria] -> L-Methionine [cytosol]
   Genes: PAS_chr3_0434

88. L-tryptophan transport
   L-Tryptophan [cytosol] -> L-Tryptophan [mitochondria]
   Genes: PAS_chr3_0434

89. L-tyrosine transport
   L-Tyrosine [cytosol] -> L-Tyrosine [mitochondria]
   Genes: PAS_chr3_0434

90. L-cysteine mitochondrial permease
   L-Cysteine [cytosol] <-> L-Cysteine [mitochondria]
   Genes: PAS_chr3_0434

91. sulfur diffusion
   Sulfur [cytosol] <-> Sulfur [mitochondria]

92. 1-Pyrroline-5-carboxylate transport into mitochondria
   1-Pyrroline-5-carboxylate [mitochondria] <-> 1-Pyrroline-5-carboxylate [cytosol]

93. 4-Methyl-2-oxopentanoate transport into mitochondria
   4-Methyl-2-oxopentanoate [cytosol] <-> 4-Methyl-2-oxopentanoate [mitochondria]

94. 5,10-methenyltetrahydrofolate mitochondrial permease
   5,10-Methenyltetrahydrofolate [cytosol] -> 5,10-Methenyltetrahydrofolate [mitochondria] Closed in the default model.

95. Glutathione transport into mitochondria
   Reduced glutathione [mitochondria] <-> Reduced glutathione [cytosol]

96. O-acetyl-L-serine mitochondrial permease
   O-Acetyl-L-serine [cytosol] <-> O-Acetyl-L-serine [mitochondria]

97. N2-acetyl-L-ornithine mitochondrial permease
   N-Acetylornithine [cytosol] -> N-Acetylornithine [mitochondria] Closed in the default model.

98. acetoacetate mitochondrial membrane diffusion
   Acetoacetate [cytosol] <-> Acetoacetate [mitochondria]

99. Mitochondrial NAD+ transporter, involved in the transport of NAD+ into the mitochondria
   NAD+ [cytosol] <-> NAD+ [mitochondria]
   Genes: PAS_chr2-1_0419 or PAS_chr3_0099

100. Fe2 transport into mitochondria via diffusion
   Fe2+ [cytosol] <-> Fe2+ [mitochondria]

101. dihydroorotate mitochondrial permease
   (S)-Dihydroorotate [cytosol] <-> (S)-Dihydroorotate [mitochondria]

102. L-threonine mitochondrial permease
   L-Threonine [cytosol] -> L-Threonine [mitochondria]
   Genes: PAS_chr3_0434

103. Mitochondrial membrane transporter
   2-(alpha-Hydroxyethyl)thiamine diphosphate [cytosol] <-> 2-(alpha-Hydroxyethyl)thiamine diphosphate [mitochondria]
   Genes: PAS_chr3_0756

104. (S)-Methylmalonate semialdehyde transport to the mitochondria
   (S)-Methylmalonate semialdehyde [cytosol] <-> (S)-Methylmalonate semialdehyde [mitochondria]

105. Acetyl-CoA mitochondrial permease
   Acetyl-CoA [mitochondria] -> Acetyl-CoA [cytosol] Closed in the default model.

106. 2-acetolactate mitochondrial permease
   (S)-2-Acetolactate [mitochondria] <-> (S)-2-Acetolactate [cytosol]

107. carbamoyl phosphate mitochondrial permease
   Carbamoyl phosphate [cytosol] <-> Carbamoyl phosphate [mitochondria]

108. coproporphyrinogen III mitochondrial permease
   Coproporphyrinogen III [cytosol] <-> Coproporphyrinogen III [mitochondria]

109. Homocitrate transport into mitochondria
   Homocitrate [cytosol] <-> Homocitrate [mitochondria]

110. lactaldehyd mitochondrial permease
   L-Lactaldehyde [cytosol] <-> L-Lactaldehyde [mitochondria]

111. L-kynurenine mitochondrial permease
   L-Kynurenine [cytosol] <-> L-Kynurenine [mitochondria]

112. L-Serine mitochondrial permease
   L-Serine [cytosol] -> L-Serine [mitochondria]
   Genes: PAS_chr3_0434

113. trans,trans,cis-Geranylgeranyl diphosphate transport into mitochondria
   trasn,trans,cis-Geranylgeranyl diphosphate [cytosol] <-> trasn,trans,cis-Geranylgeranyl diphosphate [mitochondria]

114. (R)-2,3-Dihydroxy-3-methylpentanoate mitochondrial transport
   (R)-2,3-Dihydroxy-3-methylpentanoate [mitochondria] <-> (R)-2,3-Dihydroxy-3-methylpentanoate [cytosol]

115. dihydrofolate reversible mitochondrial transport
   7,8-Dihydrofolate [cytosol] <-> 7,8-Dihydrofolate [mitochondria]

116. L-proline transport, mitochondrial
   L-Proline [cytosol] <-> L-Proline [mitochondria]
   Genes: PAS_chr3_0434

117. all-trans-Hexaprenyl diphosphate Mitochondrial permease
   all-trans-Hexaprenyl diphosphate [cytosol] <-> all-trans-Hexaprenyl diphosphate [mitochondria]

118. Acyl carrier protein transport, mitochondrial
   acyl carrier protein [mitochondria] <-> acyl carrier protein [cytosol]

119. 2-Dehydropantoate mitochondrial transport
   2-Dehydropantoate [cytosol] <-> 2-Dehydropantoate [mitochondria]

120. 2-Isopropylmalate transport, diffusion, mitochondrial
   3-Carboxy-3-hydroxy-4-methylpentanoate [cytosol] <-> 3-Carboxy-3-hydroxy-4-methylpentanoate [mitochondria]

121. 3-methyl-2-oxobutanoate transport, diffusion, mitochondrial
   3-Methyl-2-oxobutanoate [cytosol] <-> 3-Methyl-2-oxobutanoate [mitochondria]

122. 3-Methyl-2-oxopentanoate transport, diffusion, mitochondrial
   (S)-3-Methyl-2-oxopentanoate [cytosol] <-> (S)-3-Methyl-2-oxopentanoate [mitochondria]

123. 4-Hydroxybenzoate mitochondrial transport
   4-Hydroxybenzoate [cytosol] <-> 4-Hydroxybenzoate [mitochondria]

124. 5-Aminolevulinate mitochondrial transport
   5-Aminolevulinate [cytosol] <-> 5-Aminolevulinate [mitochondria]

125. acetaldehyde mitochondrial diffusion
   Acetaldehyde [mitochondria] <-> Acetaldehyde [cytosol]

126. acetate transport, mitochondrial
   Acetate [cytosol] <-> Acetate [mitochondria]

127. S-adenosyl-L-homocysteine reversible transport, mitochondrial
   S-Adenosyl-L-homocysteine [cytosol] <-> S-Adenosyl-L-homocysteine [mitochondria]

128. S-Adenosyl-L-methionine reversible transport, mitochondrial
   S-Adenosyl-L-methionine [cytosol] <-> S-Adenosyl-L-methionine [mitochondria]
   Genes: PAS_chr3_0036

129. CO2 transport (diffusion), mitochondrial
   CO2 [cytosol] <-> CO2 [mitochondria]

130. carnithine-acetylcarnithine carrier, mitochondrial
   Carnitine [mitochondria] + O-Acetylcarnitine [cytosol] -> O-Acetylcarnitine [mitochondria] + Carnitine [cytosol]
   Genes: PAS_chr2-2_0355

131. dihydroxyacetone phosphate transport, mitochondrial
   Dihydroxyacetone phosphate [mitochondria] <-> Dihydroxyacetone phosphate [cytosol]

132. ethanol transport to mitochondria (diffusion)
   Ethanol [cytosol] <-> Ethanol [mitochondria]

133. FAD/FMN antiport
   FAD [cytosol] + FMN [mitochondria] -> FMN [cytosol] + FAD [mitochondria]
   Genes: PAS_chr3_0429

134. glycerol-3-phosphate shuttle
   Glycerol 3-phosphate [cytosol] <-> Glycerol 3-phosphate [mitochondria]

135. H2O transport, mitochondrial
   H2O [cytosol] <-> H2O [mitochondria]

136. Hydroxymethylglutaryl-CoA reversible mitochondrial transport
   Hydroxymethylglutaryl-CoA [cytosol] <-> Hydroxymethylglutaryl-CoA [mitochondria]

137. NH3 mitochondrial transport
   Ammonium [cytosol] <-> Ammonium [mitochondria]

138. O2 transport (diffusion)
   Oxygen [cytosol] <-> Oxygen [mitochondria]

139. oxaloacetate transport, mitochondrial
   H+ [cytosol] + Oxaloacetate [cytosol] -> H+ [mitochondria] + Oxaloacetate [mitochondria]
   Genes: PAS_chr1-1_0081

140. ornithine mitochondrial transport via proton antiport
   H+ [cytosol] + Ornithine [mitochondria] -> H+ [mitochondria] + Ornithine [cytosol]
   Genes: PAS_chr2-1_0530 or PAS_chr3_0100

141. protoporphyrinogen IX mitochondrial transport
   Protoporphyrinogen IX [cytosol] <-> Protoporphyrinogen IX [mitochondria]

142. GTP/GDP translocase, mitochondrial (electroneutral)
   H+ [cytosol] + GTP [cytosol] + GDP [mitochondria] -> H+ [mitochondria] + GDP [cytosol] + GTP [mitochondria]
   Genes: PAS_chr3_0255

143. 2obut transporter (mitochondrial)
   2-Oxobutanoate [cytosol] <-> 2-Oxobutanoate [mitochondria]

144. Alanine transport from mitochondia to cytoplasm
   L-Alanine [mitochondria] -> L-Alanine [cytosol]
   Genes: PAS_chr3_0434

145. 2-phenylethanol reversible transport, mitochondrial
   2-Phenylethanol [mitochondria] <-> 2-Phenylethanol [cytosol]

146. phosphatidylserine mitochondrial  transport, yeast-specific
   phosphatidylserine, yeast-specific [cytosol] <-> phosphatidylserine, yeast-specific [mitochondria]

147. CoA transporter (mitochondrial), irreversible
   CoA [cytosol] -> CoA [mitochondria]
   Genes: PAS_chr1-3_0250

148. phosphatidylethanolamine mitochondrial transport, yeast-specific
   phosphatidylethanolamine, yeast-specific [cytosol] <-> phosphatidylethanolamine, yeast-specific [mitochondria]

149. UTP/UMP antiport
   2 H+ [cytosol] + UTP [cytosol] + UMP [mitochondria] -> 2 H+ [mitochondria] + UMP [cytosol] + UTP [mitochondria]
   Genes: PAS_chr1-4_0423

150. Isoleucine transport from mitochondria to cytosol
   L-Isoleucine [mitochondria] -> L-Isoleucine [cytosol]
   Genes: PAS_chr3_0434

151. phosphate transport via hydroxide ion symport, mitochondrial
   Phosphate [cytosol] + hydroxide ion [mitochondria] <-> Phosphate [mitochondria] + hydroxide ion [cytosol]
   Genes: PAS_chr4_0488

152. aspartate mitochondrial transport via proton symport
   H+ [cytosol] + L-Aspartate [cytosol] -> H+ [mitochondria] + L-Aspartate [mitochondria]

153. Aspartate-glutamate transporter
   L-Glutamate [cytosol] + L-Aspartate [mitochondria] -> L-Glutamate [mitochondria] + L-Aspartate [cytosol]
   Genes: PAS_chr3_0434 or PAS_chr4_0592